One subsystem of GCF_020709275.1 (pascalaldo/bigg_models_data), a genome-scale metabolic model of an organism or community that the file does not name: 13 reactions and 20 genes.
The model file names no subsystems; reactions are grouped by the subsystem or pathway that their identifiers have in BiGG, VMH, KEGG or MetaCyc, so a group may be only a fragment of its pathway.

reaction | equation | compartment | EC | gene rule | PMID
Aspartate kinase | L-Aspartate + ATP <=> 4-Phospho-L-aspartate + ADP | cytosol | 2.7.2.4 | CLOINNGCF_020709275_13485 or CLOINNGCF_020709275_13855 or CLOINNGCF_020709275_16710 or CLOINNGCF_020709275_19080 | -
Aspartate-semialdehyde dehydrogenase | L-Aspartate 4-semialdehyde + NADP+ + Phosphate <=> 4-Phospho-L-aspartate + H+ + NADPH | cytosol | 1.2.1.11 | CLOINNGCF_020709275_13860 | -
Homoserine dehydrogenase (NADPH) | L-Homoserine + NADP+ <=> L-Aspartate 4-semialdehyde + H+ + NADPH | cytosol | 1.1.1.3 | CLOINNGCF_020709275_13850 | -
Dihydrodipicolinate synthase | L-Aspartate 4-semialdehyde + Pyruvate => 2,3-Dihydrodipicolinate + 2 H2O + H+ | cytosol | - | CLOINNGCF_020709275_07905 or CLOINNGCF_020709275_15085 or CLOINNGCF_020709275_19090 | -
Dihydrodipicolinate reductase (NADPH) | 2,3-Dihydrodipicolinate + H+ + NADPH => NADP+ + 2,3,4,5-Tetrahydrodipicolinate | cytosol | 1.3.1.26 | CLOINNGCF_020709275_19095 | -
Tetrahydrodipicolinate succinylase | H2O + Succinyl-CoA + 2,3,4,5-Tetrahydrodipicolinate => CoA + N-Succinyl-2-L-amino-6-oxoheptanedioate | cytosol | 2.3.1.117 | CLOINNGCF_020709275_19100 | -
Succinyldiaminopimelate transaminase | 2-Oxoglutarate + N-Succinyl-LL-2,6-diaminoheptanedioate <=> L-Glutamate + N-Succinyl-2-L-amino-6-oxoheptanedioate | cytosol | 2.6.1.17 | CLOINNGCF_020709275_16385 or CLOINNGCF_020709275_18470 | -
Homoserine kinase | ATP + L-Homoserine => ADP + H+ + O-Phospho-L-homoserine | cytosol | 2.7.1.39 | CLOINNGCF_020709275_13840 | -
Threonine synthase | H2O + O-Phospho-L-homoserine => Phosphate + L-Threonine | cytosol | 4.2.3.1 | CLOINNGCF_020709275_13845 | -
Threonine aldolase | L-Threonine => Acetaldehyde + Glycine | cytosol | 4.1.2.48, 4.1.2.5 | CLOINNGCF_020709275_18390 | -
Succinyl-diaminopimelate desuccinylase | H2O + N-Succinyl-LL-2,6-diaminoheptanedioate => LL-2,6-Diaminoheptanedioate + Succinate | cytosol | 3.5.1.18 | CLOINNGCF_020709275_07960 or CLOINNGCF_020709275_19060 | -
Diaminopimelate epimerase | LL-2,6-Diaminoheptanedioate <=> Meso-2,6-Diaminoheptanedioate | cytosol | 5.1.1.7 | CLOINNGCF_020709275_19085 | -
Diaminopimelate decarboxylase | Meso-2,6-Diaminoheptanedioate + H+ => CO2 + L-Lysine | cytosol | 4.1.1.20 | CLOINNGCF_020709275_19075 | -

Subsystem: Threonine and Lysine Metabolism